D-Glutamine and D-glutamate metabolism in Acholeplasma oculi
Subsystem of KBase model GCF_000953195.1, a genome-scale metabolic model of Acholeplasma oculi. It holds 3 reactions.
The model file names no subsystems; reactions are grouped by the subsystem or pathway that their identifiers have in BiGG, VMH, KEGG or MetaCyc, so a group may be only a fragment of its pathway.

reaction | equation | compartment | EC | gene rule | PMID
rxn00193_c0: glutamate racemase | L-Glutamate -> D-Glutamate | cytosol | 5.1.1.3 | - | -
rxn02008_c0: UDP-N-acetylmuramoyl-L-alanine:D-glutamate ligase(ADP-forming) | ATP + D-Glutamate + UDP-N-acetylmuramoyl-L-alanine -> ADP + Phosphate + H+ + UDP-N-acetylmuramoyl-L-alanyl-D-glutamate | cytosol | 6.3.2.9 | - | -
rxn02286_c0: UDP-N-acetylmuramate:L-alanine ligase (ADP-forming) | ATP + L-Alanine + UDP-MurNAc -> ADP + Phosphate + H+ + UDP-N-acetylmuramoyl-L-alanine | cytosol | 6.3.2.8 | - | -